Transport, extracellular in Prevotella bryantii C21a
Subsystem of AGORA 1.03 Prevotella bryantii C21a, a genome-scale metabolic model of Prevotella bryantii C21a. It holds 115 reactions and 34 genes.

1. meso-2,6-Diaminoheptanedioate transport via proton symport, reversible (26DAPt2r)
   meso-2,6-Diaminoheptanedioate [extracellular space] + H+ [extracellular space] ⇌ meso-2,6-Diaminoheptanedioate [cytosol] + H+ [cytosol]

2. 2-Demethylmenaquinone 8 uptake via ABC transporter (2DMMQ8abc)
   2-Demethylmenaquinone 8 [extracellular space] + ATP [cytosol] + H2O [cytosol] → 2-Demethylmenaquinone 8 [cytosol] + ADP [cytosol] + H+ [cytosol] + phosphate [cytosol]

3. 2-Oxobutanoate transport via proton symport, reversible (2OBUTt2r)
   2-Oxobutanoate [extracellular space] + H+ [extracellular space] ⇌ 2-Oxobutanoate [cytosol] + H+ [cytosol]

4. 4-aminobenzoic acid transport via proton symport (4ABZt2)
   4-Aminobenzoate [extracellular space] + H+ [extracellular space] → 4-Aminobenzoate [cytosol] + H+ [cytosol]

5. 4-Hydroxybenzoate transport via proton symport (4HBZt2)
   4-hydroxybenzoate [extracellular space] + H+ [extracellular space] ⇌ 4-hydroxybenzoate [cytosol] + H+ [cytosol]

6. Acetaldehyde Reversible Transport (ACALDt)
   acetaldehyde [extracellular space] ⇌ acetaldehyde [cytosol]

7. Acetate Reversible Transport via Proton Symport (ACt2r)
   acetate [extracellular space] + H+ [extracellular space] ⇌ acetate [cytosol] + H+ [cytosol]

8. adenine transport in via proton symport, reversible (ADEt2r)
   Adenine [extracellular space] + H+ [extracellular space] ⇌ Adenine [cytosol] + H+ [cytosol]

9. Adenosine Transport Cnt3 (ADNCNT3tc)
   Adenosine [extracellular space] + H+ [extracellular space] ⇌ Adenosine [cytosol] + H+ [cytosol]
   Genes: g.208709.CDS.747

10. Adenosylcobalamin transport via ABC system (ADOCBLabc)
   Adenosylcobalamin [extracellular space] + ATP [cytosol] + H2O [cytosol] → Adenosylcobalamin [cytosol] + ADP [cytosol] + H+ [cytosol] + phosphate [cytosol]
   Genes: g.208709.CDS.1426 and unknown gene and g.208709.CDS.1728

11. L-Alanine Reversible Transport via Proton Symport (ALAt2r)
   L-alanine [extracellular space] + H+ [extracellular space] ⇌ L-alanine [cytosol] + H+ [cytosol]

12. AMP transport in via proton symport, irreversible (AMPt2)
   AMP [extracellular space] + H+ [extracellular space] → AMP [cytosol] + H+ [cytosol]

13. L-arabinose transport via ABC system (ARBabc), EC 3.6.3.17
   L-arabinose [extracellular space] + ATP [cytosol] + H2O [cytosol] → ADP [cytosol] + L-arabinose [cytosol] + H+ [cytosol] + phosphate [cytosol]

14. L-arganine reversible transport via proton symport (ARGt2r)
   L-argininium(1+) [extracellular space] + H+ [extracellular space] ⇌ L-argininium(1+) [cytosol] + H+ [cytosol]

15. L-asparagine reversible transport via proton symport (ASNt2r)
   L-asparagine [extracellular space] + H+ [extracellular space] ⇌ L-asparagine [cytosol] + H+ [cytosol]

16. L-aspartate reversible transport via proton symport (ASPt2r)
   L-aspartate(1-) [extracellular space] + H+ [extracellular space] ⇌ L-aspartate(1-) [cytosol] + H+ [cytosol]

17. Calcium transport via proton antiport, irreversible (CAt4i)
   calcium(2+) [extracellular space] + H+ [cytosol] → calcium(2+) [cytosol] + H+ [extracellular space]
   Genes: unknown gene

18. Cob(1)alamin transport via ABC system (CBL1abc), EC 3.6.3.33
   ATP [cytosol] + Cob(I)alamin [extracellular space] + H2O [cytosol] → ADP [cytosol] + Cob(I)alamin [cytosol] + H+ [cytosol] + phosphate [cytosol]
   Genes: g.208709.CDS.1066 and g.208709.CDS.1728 and unknown gene and g.208709.CDS.1426

19. Cob(II)alamin transport via ABC system (CBL2abc)
   ATP [cytosol] + Cob(II)alamin [extracellular space] + H2O [cytosol] → ADP [cytosol] + Cob(II)alamin [cytosol] + H+ [cytosol] + phosphate [cytosol]
   Genes: g.208709.CDS.1426 and g.208709.CDS.1728 and unknown gene

20. cadmium transport out via ABC system (CD2abc1), EC 3.6.3.3, 3.6.3.46
   ATP [cytosol] + Cadmium [cytosol] + H2O [cytosol] → ADP [cytosol] + Cadmium [extracellular space] + H+ [cytosol] + phosphate [cytosol]
   Genes: g.208709.CDS.2203 or g.208709.CDS.2021

21. Cys-Gly Transport in via Proton Symport (CGLYt3_2_)
   L-cysteinylglycine [extracellular space] + 2 H+ [extracellular space] → L-cysteinylglycine [cytosol] + 2 H+ [cytosol]

22. choline transport via proton symport, reversible (CHLt2r)
   Choline [extracellular space] + H+ [extracellular space] ⇌ Choline [cytosol] + H+ [cytosol]
   Genes: g.208709.CDS.178

23. chorismate transport in/out via proton symport (CHORt)
   chorismate [extracellular space] + H+ [extracellular space] ⇌ chorismate [cytosol] + H+ [cytosol]

24. CO2 Transporter via Diffusion (CO2t)
   CO2 [extracellular space] ⇌ CO2 [cytosol]
   Genes: unknown gene

25. chromate transport out via proton antiport (CRO4t3)
   chromate [cytosol] + H+ [extracellular space] ⇌ chromate [extracellular space] + H+ [cytosol]
   Genes: g.208709.CDS.364 or g.208709.CDS.516

26. cytosine transport inout via proton symporter (CSNt6)
   cytosine [extracellular space] + H+ [extracellular space] ⇌ cytosine [cytosol] + H+ [cytosol]

27. Cytidine Transport in via Proton Symport, Reversible (CYTDt2r)
   Cytidine [extracellular space] + H+ [extracellular space] ⇌ Cytidine [cytosol] + H+ [cytosol]
   Genes: g.208709.CDS.747

28. Cobalt transport via ABC system (Coabc)
   ATP [cytosol] + Co2+ [extracellular space] + H2O [cytosol] → ADP [cytosol] + Co2+ [cytosol] + H+ [cytosol] + phosphate [cytosol]

29. deoxyadenosine transport in via proton symport reversible (DADNt2r)
   2-deoxyadenosine [extracellular space] + H+ [extracellular space] ⇌ 2-deoxyadenosine [cytosol] + H+ [cytosol]
   Genes: unknown gene and g.208709.CDS.747

30. deoxycytidine transport in via proton symport reversible (DCYTt2r)
   Deoxycytidine [extracellular space] + H+ [extracellular space] ⇌ Deoxycytidine [cytosol] + H+ [cytosol]
   Genes: g.208709.CDS.747

31. deoxyguanosine transport in via proton symport (DGSNt2)
   Deoxyguanosine [extracellular space] + H+ [extracellular space] → Deoxyguanosine [cytosol] + H+ [cytosol]
   Genes: g.208709.CDS.747

32. deoxyinosine transport in via proton symport (DINSt2)
   Deoxyinosine [extracellular space] + H+ [extracellular space] → Deoxyinosine [cytosol] + H+ [cytosol]
   Genes: g.208709.CDS.747

33. deoxyuridine transport in via proton symport (DURIt2)
   Deoxyuridine [extracellular space] + H+ [extracellular space] → Deoxyuridine [cytosol] + H+ [cytosol]
   Genes: g.208709.CDS.747

34. D-Lactate Transport via Proton Symport (D_LACt2)
   H+ [extracellular space] + (R)-lactate [extracellular space] ⇌ H+ [cytosol] + (R)-lactate [cytosol]

35. iron (II) transport via ABC system (FE2abc)
   ATP [cytosol] + Fe2+ [extracellular space] + H2O [cytosol] → ADP [cytosol] + Fe2+ [cytosol] + H+ [cytosol] + phosphate [cytosol]
   Genes: g.208709.CDS.935

36. iron (III) transport via ABC system (FE3abc), EC 3.6.3.30
   ATP [cytosol] + Fe3+ [extracellular space] + H2O [cytosol] → ADP [cytosol] + Fe3+ [cytosol] + H+ [cytosol] + phosphate [cytosol]
   Genes: unknown gene

37. Folate transport via ECF transporter (FOLabc)
   ATP [cytosol] + Folate [extracellular space] + H2O [cytosol] → ADP [cytosol] + Folate [cytosol] + H+ [cytosol] + phosphate [cytosol]

38. formate transport in via proton symport (FORt2r)
   Formate [extracellular space] + H+ [extracellular space] ⇌ Formate [cytosol] + H+ [cytosol]

39. D-fructose transport in via proton symport reversible (FRUt2r)
   D-Fructose [extracellular space] + H+ [extracellular space] ⇌ D-Fructose [cytosol] + H+ [cytosol]

40. Galactitol transport via PEP:Pyr PTS (GALTpts)
   galactitol [extracellular space] + Phosphoenolpyruvate [cytosol] → Galactitol 1-phosphate [cytosol] + pyruvate [cytosol]
   Genes: unknown genes and g.208709.CDS.1970 and unknown gene

41. galacturonate transport in via proton symport (GALURt2r)
   D-Galacturonate [cytosol] + H+ [cytosol] ⇌ D-Galacturonate [extracellular space] + H+ [extracellular space]
   Genes: g.208709.CDS.1925

42. Glycoaldehydye reversible transport (GCALDt)
   glycolaldehyde [extracellular space] ⇌ glycolaldehyde [cytosol]

43. glucuronate transport in via proton symport (GLCURt2r)
   D-glucuronate [extracellular space] + H+ [extracellular space] ⇌ D-glucuronate [cytosol] + H+ [cytosol]
   Genes: g.208709.CDS.1925

44. D-glucose transport via ABC system (GLCabc), EC 3.6.3.17
   ATP [cytosol] + D-glucose [extracellular space] + H2O [cytosol] → ADP [cytosol] + D-glucose [cytosol] + H+ [cytosol] + phosphate [cytosol]

45. L-glutamine reversible transport via proton symport (GLNt2r)
   L-glutamine [extracellular space] + H+ [extracellular space] ⇌ L-glutamine [cytosol] + H+ [cytosol]

46. L-glutamate transport via proton symport, reversible (GLUt2r)
   L-glutamate(1-) [extracellular space] + H+ [extracellular space] ⇌ L-glutamate(1-) [cytosol] + H+ [cytosol]
   Genes: g.208709.CDS.1329

47. Glycerol Transport via Channel (GLYCt)
   Glycerol [cytosol] ⇌ Glycerol [extracellular space]

48. Guanosine Transport in via Proton Symport Reversible (GSNt2r)
   Guanosine [extracellular space] + H+ [extracellular space] ⇌ Guanosine [cytosol] + H+ [cytosol]
   Genes: g.208709.CDS.747

49. glutathione transport (GTHRDt2)
   Reduced glutathione [extracellular space] → Reduced glutathione [cytosol]

50. Transport of Guanine (GUAt)
   Guanine [extracellular space] ⇌ Guanine [cytosol]

51. guanine transport in via proton symport (GUAt2)
   Guanine [extracellular space] + H+ [extracellular space] → Guanine [cytosol] + H+ [cytosol]

52. H2O Transport via Diffusion (H2Ot)
   H2O [extracellular space] ⇌ H2O [cytosol]
   Genes: unknown gene

53. h2s transport (diffusion) (H2St)
   Hydrogen sulfide [extracellular space] ⇌ Hydrogen sulfide [cytosol]

54. hydrogen transport (H2td)
   Hydrogen [cytosol] ⇌ Hydrogen [extracellular space]

55. Heme transport via ABC system (HEMEti), EC 3.6.3.41
   ATP [cytosol] + H2O [cytosol] + Protoheme [extracellular space] → ADP [cytosol] + H+ [cytosol] + Protoheme [cytosol] + phosphate [cytosol]
   Genes: unknown gene

56. Mercury (Hg+2) ABC transporter (HG2abc)
   ATP [cytosol] + H2O [cytosol] + Hg2+ [cytosol] → ADP [cytosol] + H+ [cytosol] + Hg2+ [extracellular space] + phosphate [cytosol]
   Genes: g.208709.CDS.2021 or g.208709.CDS.2203

57. Hypoxanthine transport irreversible (HYXNti)
   Hypoxanthine [extracellular space] → Hypoxanthine [cytosol]
   Genes: g.208709.CDS.231

58. Indole-3-acetate transport in via proton symport reversible (IND3ACt2r)
   H+ [extracellular space] + indole-3-acetate [extracellular space] ⇌ H+ [cytosol] + indole-3-acetate [cytosol]

59. Inosine Transport in via Proton Symport, Reversible (INSt2)
   H+ [extracellular space] + Inosine [extracellular space] ⇌ H+ [cytosol] + Inosine [cytosol]
   Genes: g.208709.CDS.747

60. Inulin import through ABC transport system (INULINabc)
   ATP [cytosol] + H2O [cytosol] + Chicory inulin, 30 monosaccharide units (29 fru, 1 glc) on average [extracellular space] → ADP [cytosol] + H+ [cytosol] + Chicory inulin, 30 monosaccharide units (29 fru, 1 glc) on average [cytosol] + phosphate [cytosol]

61. Isobutyrate transport via proton symport (ISOBUTt2r)
   H+ [extracellular space] + Isobutyrate, 2-Methylpropanoate [extracellular space] ⇌ H+ [cytosol] + Isobutyrate, 2-Methylpropanoate [cytosol]

62. Isocaproate transport via proton symport (ISOCAPRt2r)
   H+ [extracellular space] + Isocaproate [extracellular space] ⇌ H+ [cytosol] + Isocaproate [cytosol]

63. Isovalerate transport via proton symport (ISOVALt2r)
   H+ [extracellular space] + Isovalerate, 3-Methylbutanoate [extracellular space] ⇌ H+ [cytosol] + Isovalerate, 3-Methylbutanoate [cytosol]

64. lactose transport via ABC system (import) (LCTSabc)
   ATP [cytosol] + H2O [cytosol] + Lactose [extracellular space] → ADP [cytosol] + H+ [cytosol] + Lactose [cytosol] + phosphate [cytosol]

65. L-leucine reversible transport via proton symport (LEUt2r)
   H+ [extracellular space] + L-leucine [extracellular space] ⇌ H+ [cytosol] + L-leucine [cytosol]

66. L-lysine transport out via proton antiport reversible (LYSt3r)
   H+ [extracellular space] + L-lysinium(1+) [cytosol] ⇌ H+ [cytosol] + L-lysinium(1+) [extracellular space]
   Genes: g.208709.CDS.345

67. maltose transport via ABC system (MALTabc), EC 3.6.3.19
   ATP [cytosol] + H2O [cytosol] + Maltose [extracellular space] → ADP [cytosol] + H+ [cytosol] + Maltose [cytosol] + phosphate [cytosol]

68. mannotriose transport via ABC transporter (MANTRabc)
   ATP [cytosol] + H2O [cytosol] + mannotriose (beta-1,4) [extracellular space] → ADP [cytosol] + H+ [cytosol] + mannotriose (beta-1,4) [cytosol] + phosphate [cytosol]

69. mannose transport via ABC transporter (MANabc)
   ATP [cytosol] + H2O [cytosol] + D-Mannose [extracellular space] → ADP [cytosol] + H+ [cytosol] + D-Mannose [cytosol] + phosphate [cytosol]

70. melibiose transport via ABC system (import) (MELIBabc)
   ATP [cytosol] + H2O [cytosol] + Melibiose [extracellular space] → ADP [cytosol] + H+ [cytosol] + Melibiose [cytosol] + phosphate [cytosol]

71. L-methionine-S-oxide reductase, reversible (METSOXR1r)
   L-Methionine Sulfoxide + Reduced thioredoxin ⇌ H2O + L-methionine + Oxidized thioredoxin  (cytosol)
   Genes: g.208709.CDS.675

72. L-methionine reversible transport via proton symport (METt2r)
   H+ [extracellular space] + L-methionine [extracellular space] ⇌ H+ [cytosol] + L-methionine [cytosol]

73. magnesium transport via ABC system (MG2abc), EC 3.6.3.2
   ATP [cytosol] + H2O [cytosol] + magnesium [extracellular space] → ADP [cytosol] + H+ [cytosol] + magnesium [cytosol] + phosphate [cytosol]
   Genes: unknown gene

74. Menaquinone Secretion/ Uptake (Menaquinone 8) (MK8t)
   Menaquinone 8 [cytosol] ⇌ Menaquinone 8 [extracellular space]

75. manganese transport in via proton symport (MNt2)
   H+ [extracellular space] + Mn2+ [extracellular space] → H+ [cytosol] + Mn2+ [cytosol]
   Genes: unknown gene

76. Nitrogen transport, diffusion (N2t)
   Nitrogen [extracellular space] ⇌ Nitrogen [cytosol]

77. Nicotinic acid transport by proton symport reversible (NACt2r)
   H+ [cytosol] + Nicotinate [cytosol] ⇌ H+ [extracellular space] + Nicotinate [extracellular space]

78. Sodium Proton Antiporter (H:Na Is 1:1) (NAt3_1)
   H+ [extracellular space] + Sodium [cytosol] ⇌ H+ [cytosol] + Sodium [extracellular space]
   Genes: g.208709.CDS.1349 or (g.208709.CDS.1349 and unknown gene)

79. Transport of Ammonium ion (NH4tb)
   Ammonium [extracellular space] ⇌ Ammonium [cytosol]
   Genes: g.208709.CDS.1789

80. O2 Transport (Diffusion) (O2t)
   O2 [extracellular space] ⇌ O2 [cytosol]
   Genes: unknown gene

81. orntithine reversible transport in via proton symport (ORNt2r)
   H+ [extracellular space] + Ornithine [extracellular space] ⇌ H+ [cytosol] + Ornithine [cytosol]

82. Lead (Pb+2) ABC transporter (PBt)
   ATP [cytosol] + H2O [cytosol] + Lead [cytosol] → ADP [cytosol] + H+ [cytosol] + Lead [extracellular space] + phosphate [cytosol]
   Genes: g.208709.CDS.2021 or g.208709.CDS.2203

83. L-phenylalanine reversible transport via proton symport (PHEt2r)
   H+ [extracellular space] + L-phenylalanine [extracellular space] ⇌ H+ [cytosol] + L-phenylalanine [cytosol]

84. phosphate transport via ABC system (PIabc), EC 3.6.3.27
   ATP [cytosol] + H2O [cytosol] + phosphate [extracellular space] → ADP [cytosol] + H+ [cytosol] + 2 phosphate [cytosol]
   Genes: g.208709.CDS.656 and g.208709.CDS.371 and g.208709.CDS.376 and g.208709.CDS.528

85. Transport of Orthophosphate (PIt6b)
   H+ [extracellular space] + phosphate [extracellular space] ⇌ H+ [cytosol] + phosphate [cytosol]
   Genes: g.208709.CDS.2432

86. PIt7ir
   3 Sodium [extracellular space] + phosphate [extracellular space] → 3 Sodium [cytosol] + phosphate [cytosol]
   Genes: g.208709.CDS.1714

87. propionate transporter, irreversible (PPAt2)
   propionate [cytosol] → propionate [extracellular space]

88. Diphosphate export via proton symport (PPIt2e)
   H+ [cytosol] + Diphosphate [cytosol] → H+ [extracellular space] + Diphosphate [extracellular space]
   Genes: g.208709.CDS.2432

89. Pyridoxamine transport via ECF transporter (PYDAMabc)
   ATP [cytosol] + H2O [cytosol] + Pyridoxamine [extracellular space] → ADP [cytosol] + H+ [cytosol] + phosphate [cytosol] + Pyridoxamine [cytosol]

90. Pyridoxine transport via ECF transporter (PYDXNabc)
   ATP [cytosol] + H2O [cytosol] + Pyridoxine [extracellular space] → ADP [cytosol] + H+ [cytosol] + phosphate [cytosol] + Pyridoxine [cytosol]

91. Pyridoxal transport via ECF transporter (PYDXabc)
   ATP [cytosol] + H2O [cytosol] + Pyridoxal [extracellular space] → ADP [cytosol] + H+ [cytosol] + phosphate [cytosol] + Pyridoxal [cytosol]

92. Ubiquinone-8 uptake via ABC transporter (Q8abc)
   ATP [cytosol] + H2O [cytosol] + Ubiquinone-8 [extracellular space] → ADP [cytosol] + H+ [cytosol] + phosphate [cytosol] + Ubiquinone-8 [cytosol]

93. raffinose transport via ABC system (import) (RAFFabc)
   ATP [cytosol] + H2O [cytosol] + Raffinose [extracellular space] → ADP [cytosol] + H+ [cytosol] + phosphate [cytosol] + Raffinose [cytosol]

94. L-serine reversible transport via proton symport (SERt2r)
   H+ [extracellular space] + L-serine [extracellular space] ⇌ H+ [cytosol] + L-serine [cytosol]

95. Siroheme transport via ABC system (SHEMEabc)
   ATP [cytosol] + H2O [cytosol] + Siroheme [extracellular space] → ADP [cytosol] + H+ [cytosol] + phosphate [cytosol] + Siroheme [cytosol]

96. sulfate transport in via proton symport (SO4t2)
   H+ [extracellular space] + sulfate [extracellular space] ⇌ H+ [cytosol] + sulfate [cytosol]
   Genes: g.208709.CDS.2395

97. spermidine transport via ABC system (SPMDabc), EC 3.6.3.31
   ATP [cytosol] + H2O [cytosol] + Spermidine [extracellular space] → ADP [cytosol] + H+ [cytosol] + phosphate [cytosol] + Spermidine [cytosol]
   Genes: unknown gene

98. stachyose transport via ABC system (import) (STYSabc)
   ATP [cytosol] + H2O [cytosol] + Stachyose [extracellular space] → ADP [cytosol] + H+ [cytosol] + phosphate [cytosol] + Stachyose [cytosol]

99. succinate transport via proton symport (SUCCt2r)
   H+ [extracellular space] + Succinate [extracellular space] ⇌ H+ [cytosol] + Succinate [cytosol]

100. sucrose transport in via proton symport (SUCRt2)
   H+ [extracellular space] + Sucrose [extracellular space] → H+ [cytosol] + Sucrose [cytosol]

101. Thymidine Transport in via Proton Symport Reversible (THMDt2r)
   H+ [extracellular space] + Thymidine [extracellular space] ⇌ H+ [cytosol] + Thymidine [cytosol]
   Genes: g.208709.CDS.747

102. Thiamine Transport in via Proton Antiport (THMt3)
   H+ [cytosol] + Thiamin [extracellular space] ⇌ H+ [extracellular space] + Thiamin [cytosol]
   Genes: unknown gene

103. L-threonine reversible transport via proton symport (THRt2r)
   H+ [extracellular space] + L-threonine [extracellular space] ⇌ H+ [cytosol] + L-threonine [cytosol]

104. uracil transport in via proton symport (URAt2)
   H+ [extracellular space] + uracil [extracellular space] → H+ [cytosol] + uracil [cytosol]

105. Uridine Transport in via Proton Symport Reversible (URIt2r)
   H+ [extracellular space] + Uridine [extracellular space] ⇌ H+ [cytosol] + Uridine [cytosol]
   Genes: g.208709.CDS.747

106. L-valine reversible transport via proton symport (VALt2r)
   H+ [extracellular space] + L-valine [extracellular space] ⇌ H+ [cytosol] + L-valine [cytosol]

107. D-xylose transport via ABC system (XYLabc)
   ATP [cytosol] + H2O [cytosol] + aldehydo-D-xylose [extracellular space] → ADP [cytosol] + H+ [cytosol] + phosphate [cytosol] + aldehydo-D-xylose [cytosol]

108. D-Xylose Reversible Transport (XYLt)
   aldehydo-D-xylose [extracellular space] ⇌ aldehydo-D-xylose [cytosol]
   Genes: g.208709.CDS.2377 or (unknown gene and g.208709.CDS.1630)

109. zinc transport via ABC system (ZNabc), EC 3.6.3.5
   ATP [cytosol] + H2O [cytosol] + Zinc [extracellular space] → ADP [cytosol] + H+ [cytosol] + phosphate [cytosol] + Zinc [cytosol]
   Genes: g.208709.CDS.327 and g.208709.CDS.1491 and g.208709.CDS.355

110. Major Facilitator (Mfs) Tcdb:2.A.18.6.3 (r1144)
   L-glutamate(1-) [extracellular space] + Sodium [extracellular space] → L-glutamate(1-) [cytosol] + Sodium [cytosol]
   Genes: g.208709.CDS.1329

111. Major Facilitator(MFS) TCDB:2.A.1.14.6 (r2137)
   Chloride [extracellular space] ⇌ Chloride [cytosol]
   Genes: g.208709.CDS.658

112. Copper transport via ABC system (Cuabc), EC 3.6.3.4
   ATP [cytosol] + Cu2+ [extracellular space] + H2O [cytosol] → ADP [cytosol] + Cu2+ [cytosol] + H+ [cytosol] + phosphate [cytosol]
   Genes: g.208709.CDS.2021 or g.208709.CDS.2203

113. Copper export via ATPase (Cut1), EC 3.6.3, 3.6.3.4
   ATP [cytosol] + Cu2+ [cytosol] + H2O [cytosol] → ADP [cytosol] + Cu2+ [extracellular space] + H+ [cytosol] + phosphate [cytosol]
   Genes: g.208709.CDS.2021 or g.208709.CDS.2203

114. potassium transport via uniport reversible (facilitated diffusion) (Kt1r)
   potassium [extracellular space] ⇌ potassium [cytosol]
   Genes: g.208709.CDS.995

115. potassium proton antiporter irreversible (Kt3)
   H+ [extracellular space] + potassium [cytosol] → H+ [cytosol] + potassium [extracellular space]
   Genes: g.208709.CDS.1663 or g.208709.CDS.1433

Genes: g.208709.CDS.747, g.208709.CDS.1426, g.208709.CDS.1728, g.208709.CDS.1066, g.208709.CDS.2203, g.208709.CDS.2021, g.208709.CDS.178, g.208709.CDS.364, g.208709.CDS.516, g.208709.CDS.935, g.208709.CDS.1970, g.208709.CDS.1925, g.208709.CDS.1329, g.208709.CDS.231, g.208709.CDS.995, g.208709.CDS.1663, g.208709.CDS.1433, g.208709.CDS.345, g.208709.CDS.675, g.208709.CDS.1349, g.208709.CDS.1789, g.208709.CDS.656, g.208709.CDS.371, g.208709.CDS.376, g.208709.CDS.528, g.208709.CDS.2432, g.208709.CDS.1714, g.208709.CDS.2395, g.208709.CDS.2377, g.208709.CDS.1630, g.208709.CDS.327, g.208709.CDS.1491, g.208709.CDS.355, g.208709.CDS.658